AGORA2 Escherichia coli Jurua 18 11: Transport, periplasmatic (part 2 of 6)
Organism: Escherichia coli Jurua 18 11
1162 reactions.

178. Adenosine diffusion extracellular to periplasm (ADNtex)
   Adenosine [extracellular space] <=> Adenosine [periplasm]

179. Adenosine Transport Cnt3, periplasmatic (ADNCNT3tcpp)
   Adenosine [periplasm] + H+ [periplasm] <=> Adenosine [cytosol] + H+ [cytosol]

180. Adenosylcobalamin diffusion extracellular to periplasm (ADOCBLtex)
   Adenosylcobalamin [extracellular space] <=> Adenosylcobalamin [periplasm]

181. Adenosylcobalamin transport via ABC system, periplasmatic (ADOCBLabcpp)
   Adenosylcobalamin [periplasm] + ATP [cytosol] + H2O [cytosol] => Adenosylcobalamin [cytosol] + ADP [cytosol] + H+ [cytosol] + phosphate [cytosol]

182. Release of B12 by SIMPle Diffusion, periplasmatic (CBLTDepp)
   Adenosylcobalamin [cytosol] => Adenosylcobalamin [periplasm]

183. 2-Oxoglutarate diffusion extracellular to periplasm (AKGtex)
   2-Oxoglutarate [extracellular space] <=> 2-Oxoglutarate [periplasm]

184. 2-oxoglutarate reversible transport via symport, periplasmatic (AKGt2rpp)
   2-Oxoglutarate [periplasm] + H+ [periplasm] <=> 2-Oxoglutarate [cytosol] + H+ [cytosol]

185. L-alanyl-L-aspartate diffusion extracellular to periplasm (ALAASPtex)
   L-alanyl-L-aspartate [extracellular space] <=> L-alanyl-L-aspartate [periplasm]

186. L-alanyl-L-aspartate transport via ABC system, periplasmatic (ALAASPabcpp)
   L-alanyl-L-aspartate [periplasm] + ATP [cytosol] + H2O [cytosol] => ADP [cytosol] + L-alanyl-L-aspartate [cytosol] + H+ [cytosol] + phosphate [cytosol]

187. L-alanyl-L-glutamine diffusion extracellular to periplasm (ALAGLNtex)
   L-alanyl-L-glutamine [extracellular space] <=> L-alanyl-L-glutamine [periplasm]

188. L-alanyl-L-glutamine transport via ABC system, periplasmatic (ALAGLNabcpp)
   L-alanyl-L-glutamine [periplasm] + ATP [cytosol] + H2O [cytosol] => ADP [cytosol] + L-alanyl-L-glutamine [cytosol] + H+ [cytosol] + phosphate [cytosol]

189. L-alanyl-L-glutamate diffusion extracellular to periplasm (ALAGLUtex)
   L-alanyl-L-glutamate [extracellular space] <=> L-alanyl-L-glutamate [periplasm]

190. L-alanyl-L-glutamate transport via ABC system, periplasmatic (ALAGLUabcpp)
   L-alanyl-L-glutamate [periplasm] + ATP [cytosol] + H2O [cytosol] => ADP [cytosol] + L-alanyl-L-glutamate [cytosol] + H+ [cytosol] + phosphate [cytosol]

191. L-alanylglycine diffusion extracellular to periplasm (ALAGLYtex)
   L-alanylglycine [extracellular space] <=> L-alanylglycine [periplasm]

192. L-alanylglycine transport via ABC system, periplasmatic (ALAGLYabcpp)
   L-alanylglycine [periplasm] + ATP [cytosol] + H2O [cytosol] => ADP [cytosol] + L-alanylglycine [cytosol] + H+ [cytosol] + phosphate [cytosol]

193. L-alanyl-L-histidine diffusion extracellular to periplasm (ALAHIStex)
   L-alanyl-L-histidine [extracellular space] <=> L-alanyl-L-histidine [periplasm]

194. L-alanyl-L-histidine transport via ABC system, periplasmatic (ALAHISabcpp)
   L-alanyl-L-histidine [periplasm] + ATP [cytosol] + H2O [cytosol] => ADP [cytosol] + L-alanyl-L-histidine [cytosol] + H+ [cytosol] + phosphate [cytosol]

195. L-alanyl-L-leucine diffusion extracellular to periplasm (ALALEUtex)
   L-alanyl-L-leucine [extracellular space] <=> L-alanyl-L-leucine [periplasm]

196. L-alanyl-L-leucine transport via ABC system, periplasmatic (ALALEUabcpp)
   L-alanyl-L-leucine [periplasm] + ATP [cytosol] + H2O [cytosol] => ADP [cytosol] + L-alanyl-L-leucine [cytosol] + H+ [cytosol] + phosphate [cytosol]

197. L-alanyl-L-threonine diffusion extracellular to periplasm (ALATHRtex)
   L-alanyl-L-threonine [extracellular space] <=> L-alanyl-L-threonine [periplasm]

198. L-alanyl-L-threonine transport via ABC system, periplasmatic (ALATHRabcpp)
   L-alanyl-L-threonine [periplasm] + ATP [cytosol] + H2O [cytosol] => ADP [cytosol] + L-alanyl-L-threonine [cytosol] + H+ [cytosol] + phosphate [cytosol]

199. D-alanine diffusion extracellular to periplasm (ALA_Dtex)
   D-alanine [extracellular space] <=> D-alanine [periplasm]

200. D-Alanine Transport via Proton Symport, periplasmatic (DALAt2rpp)
   D-alanine [periplasm] + H+ [periplasm] <=> D-alanine [cytosol] + H+ [cytosol]

201. L-alanine diffusion extracellular to periplasm (ALA_Ltex)
   L-alanine [extracellular space] <=> L-alanine [periplasm]

202. Transport of Alanine via Pat4, periplasmatic (ALAPAT4tepp)
   L-alanine [periplasm] <=> L-alanine [cytosol]

203. L-alanine transport in via proton symport, periplasmatic (ALAt2pp)
   L-alanine [periplasm] + H+ [periplasm] => L-alanine [cytosol] + H+ [cytosol]

204. Allantoin diffusion extracellular to periplasm (ALLTNtex)
   Allantoin [extracellular space] <=> Allantoin [periplasm]

205. Allatoin transport in via proton symport, periplasmatic (ALLTNt2rpp)
   Allantoin [periplasm] + H+ [periplasm] <=> Allantoin [cytosol] + H+ [cytosol]

206. 4-Hydroxyalprazolam Glucuronide diffusion extracellular to periplasm (ALPZ_4OH_GLCtex)
   4-Hydroxyalprazolam Glucuronide [extracellular space] <=> 4-Hydroxyalprazolam Glucuronide [periplasm]

207. Glucuronate transport in via proton symport 4-Hydroxyalprazolam Glucuronide, periplasmatic (ALPZ_4OH_GLCt2pp)
   4-Hydroxyalprazolam Glucuronide [periplasm] + H+ [periplasm] => 4-Hydroxyalprazolam Glucuronide [cytosol] + H+ [cytosol]

208. beta-glucuronidase reaction product export 4-Hydroxyalprazolam, periplasmatic (ALPZ_4OHtepp)
   4-Hydroxyalprazolam [cytosol] => 4-Hydroxyalprazolam [periplasm]

209. 4-Hydroxyalprazolam diffusion extracellular to periplasm (ALPZ_4OHtex)
   4-Hydroxyalprazolam [extracellular space] <=> 4-Hydroxyalprazolam [periplasm]

210. Alpha-Hydroxyalprazolam Glucuronide diffusion extracellular to periplasm (ALPZ_AOH_GLCtex)
   Alpha-Hydroxyalprazolam Glucuronide [extracellular space] <=> Alpha-Hydroxyalprazolam Glucuronide [periplasm]

211. Glucuronate transport in via proton symport Alpha-Hydroxyalprazolam Glucuronide, periplasmatic (ALPZ_AOH_GLCt2pp)
   Alpha-Hydroxyalprazolam Glucuronide [periplasm] + H+ [periplasm] => Alpha-Hydroxyalprazolam Glucuronide [cytosol] + H+ [cytosol]

212. beta-glucuronidase reaction product export Alpha-Hydroxyalprazolam, periplasmatic (ALPZ_AOHtepp)
   Alpha-Hydroxyalprazolam [cytosol] => Alpha-Hydroxyalprazolam [periplasm]

213. Alpha-Hydroxyalprazolam diffusion extracellular to periplasm (ALPZ_AOHtex)
   Alpha-Hydroxyalprazolam [extracellular space] <=> Alpha-Hydroxyalprazolam [periplasm]

214. Desmethylalfentanil Glucuronide (AM14 Glucuronide) diffusion extracellular to periplasm (AM14_GLCtex)
   Desmethylalfentanil Glucuronide (AM14 Glucuronide) [extracellular space] <=> Desmethylalfentanil Glucuronide (AM14 Glucuronide) [periplasm]

215. Glucuronate transport in via proton symport Desmethylalfentanil Glucuronide (AM14 Glucuronide), periplasmatic (AM14_GLCt2pp)
   Desmethylalfentanil Glucuronide (AM14 Glucuronide) [periplasm] + H+ [periplasm] => Desmethylalfentanil Glucuronide (AM14 Glucuronide) [cytosol] + H+ [cytosol]

216. beta-glucuronidase reaction product export Desmethylalfentanil (AM14), periplasmatic (AM14tepp)
   Desmethylalfentanil (AM14) [cytosol] => Desmethylalfentanil (AM14) [periplasm]

217. Desmethylalfentanil (AM14) diffusion extracellular to periplasm (AM14tex)
   Desmethylalfentanil (AM14) [extracellular space] <=> Desmethylalfentanil (AM14) [periplasm]

218. beta-glucuronidase reaction product export AM1c (cyclosporine), periplasmatic (AM1CCStepp)
   AM1c (cyclosporine) [cytosol] => AM1c (cyclosporine) [periplasm]

219. AM1c (cyclosporine) diffusion extracellular to periplasm (AM1CCStex)
   AM1c (cyclosporine) [extracellular space] <=> AM1c (cyclosporine) [periplasm]

220. AM1c-glucuronide (cyclosporine) diffusion extracellular to periplasm (AM1CGLCtex)
   AM1c-glucuronide (cyclosporine) [extracellular space] <=> AM1c-glucuronide (cyclosporine) [periplasm]

221. Glucuronate transport in via proton symport AM1c-glucuronide (cyclosporine), periplasmatic (AM1CGLCt2pp)
   AM1c-glucuronide (cyclosporine) [periplasm] + H+ [periplasm] => AM1c-glucuronide (cyclosporine) [cytosol] + H+ [cytosol]

222. N-(4-Hydroxyphenyl)Propanamide Glucuronide (AM5 Glucuronide) diffusion extracellular to periplasm (AM5_GLCtex)
   N-(4-Hydroxyphenyl)Propanamide Glucuronide (AM5 Glucuronide) [extracellular space] <=> N-(4-Hydroxyphenyl)Propanamide Glucuronide (AM5 Glucuronide) [periplasm]

223. Glucuronate transport in via proton symport N-(4-Hydroxyphenyl)Propanamide Glucuronide (AM5 Glucuronide), periplasmatic (AM5_GLCt2pp)
   N-(4-Hydroxyphenyl)Propanamide Glucuronide (AM5 Glucuronide) [periplasm] + H+ [periplasm] => N-(4-Hydroxyphenyl)Propanamide Glucuronide (AM5 Glucuronide) [cytosol] + H+ [cytosol]

224. beta-glucuronidase reaction product export N-(4-Hydroxyphenyl)Propanamide (AM5), periplasmatic (AM5tepp)
   N-(4-Hydroxyphenyl)Propanamide (AM5) [cytosol] => N-(4-Hydroxyphenyl)Propanamide (AM5) [periplasm]

225. N-(4-Hydroxyphenyl)Propanamide (AM5) diffusion extracellular to periplasm (AM5tex)
   N-(4-Hydroxyphenyl)Propanamide (AM5) [extracellular space] <=> N-(4-Hydroxyphenyl)Propanamide (AM5) [periplasm]

226. Desmethylnoralfentanil Glucuronide (AM6 Glucuronide) diffusion extracellular to periplasm (AM6_GLCtex)
   Desmethylnoralfentanil Glucuronide (AM6 Glucuronide) [extracellular space] <=> Desmethylnoralfentanil Glucuronide (AM6 Glucuronide) [periplasm]

227. Glucuronate transport in via proton symport Desmethylnoralfentanil Glucuronide (AM6 Glucuronide), periplasmatic (AM6_GLCt2pp)
   Desmethylnoralfentanil Glucuronide (AM6 Glucuronide) [periplasm] + H+ [periplasm] => Desmethylnoralfentanil Glucuronide (AM6 Glucuronide) [cytosol] + H+ [cytosol]

228. beta-glucuronidase reaction product export Desmethylnoralfentanil (AM6), periplasmatic (AM6tepp)
   Desmethylnoralfentanil (AM6) [cytosol] => Desmethylnoralfentanil (AM6) [periplasm]

229. Desmethylnoralfentanil (AM6) diffusion extracellular to periplasm (AM6tex)
   Desmethylnoralfentanil (AM6) [extracellular space] <=> Desmethylnoralfentanil (AM6) [periplasm]

230. Carboxylamiodarone Glucuronide (M19) diffusion extracellular to periplasm (AMIO_C_GLCtex)
   Carboxylamiodarone Glucuronide (M19) [extracellular space] <=> Carboxylamiodarone Glucuronide (M19) [periplasm]

231. Glucuronate transport in via proton symport Carboxylamiodarone Glucuronide (M19), periplasmatic (AMIO_C_GLCt2pp)
   Carboxylamiodarone Glucuronide (M19) [periplasm] + H+ [periplasm] => Carboxylamiodarone Glucuronide (M19) [cytosol] + H+ [cytosol]

232. beta-glucuronidase reaction product export Carboxylamiodarone (M12), periplasmatic (AMIO_Ctepp)
   Carboxylamiodarone (M12) [cytosol] => Carboxylamiodarone (M12) [periplasm]

233. Carboxylamiodarone (M12) diffusion extracellular to periplasm (AMIO_Ctex)
   Carboxylamiodarone (M12) [extracellular space] <=> Carboxylamiodarone (M12) [periplasm]

234. Amiodarone Glucuronide (M16) diffusion extracellular to periplasm (AMIO_GLCtex)
   Amiodarone Glucuronide (M16) [extracellular space] <=> Amiodarone Glucuronide (M16) [periplasm]

235. Glucuronate transport in via proton symport Amiodarone Glucuronide (M16), periplasmatic (AMIO_GLCt2pp)
   Amiodarone Glucuronide (M16) [periplasm] + H+ [periplasm] => Amiodarone Glucuronide (M16) [cytosol] + H+ [cytosol]

236. beta-glucuronidase reaction product export Amiodarone, periplasmatic (AMIOtepp)
   Amiodarone [cytosol] => Amiodarone [periplasm]

237. Amiodarone diffusion extracellular to periplasm (AMIOtex)
   Amiodarone [extracellular space] <=> Amiodarone [periplasm]

238. Amantadine M6 Glucuronide diffusion extracellular to periplasm (AMNTD_M6_GLCtex)
   Amantadine M6 Glucuronide [extracellular space] <=> Amantadine M6 Glucuronide [periplasm]

239. Glucuronate transport in via proton symport Amantadine M6 Glucuronide, periplasmatic (AMNTD_M6_GLCt2pp)
   Amantadine M6 Glucuronide [periplasm] + H+ [periplasm] => Amantadine M6 Glucuronide [cytosol] + H+ [cytosol]

240. beta-glucuronidase reaction product export Oxidation Product Of M3 M6, periplasmatic (AMNTD_M6tepp)
   Oxidation Product Of M3 M6 [cytosol] => Oxidation Product Of M3 M6 [periplasm]

241. Oxidation Product Of M3 M6 diffusion extracellular to periplasm (AMNTD_M6tex)
   Oxidation Product Of M3 M6 [extracellular space] <=> Oxidation Product Of M3 M6 [periplasm]

242. 4-Aminobenzoylglycine Glucuronide diffusion extracellular to periplasm (AMN_B_GLY_GLCtex)
   4-Aminobenzoylglycine Glucuronide [extracellular space] <=> 4-Aminobenzoylglycine Glucuronide [periplasm]

243. Glucuronate transport in via proton symport 4-Aminobenzoylglycine Glucuronide, periplasmatic (AMN_B_GLY_GLCt2pp)
   4-Aminobenzoylglycine Glucuronide [periplasm] + H+ [periplasm] => 4-Aminobenzoylglycine Glucuronide [cytosol] + H+ [cytosol]

244. beta-glucuronidase reaction product export 4-Aminobenzoylglycine, periplasmatic (AMN_B_GLYtepp)
   4-Aminobenzoylglycine [cytosol] => 4-Aminobenzoylglycine [periplasm]

245. 4-Aminobenzoylglycine diffusion extracellular to periplasm (AMN_B_GLYtex)
   4-Aminobenzoylglycine [extracellular space] <=> 4-Aminobenzoylglycine [periplasm]

246. 7-Amino Nitrozepam diffusion extracellular to periplasm (ANZPtex)
   7-Amino Nitrozepam [extracellular space] <=> 7-Amino Nitrozepam [periplasm]

247. L-arabinose diffusion extracellular to periplasm (ARAB_Ltex)
   L-arabinose [extracellular space] <=> L-arabinose [periplasm]

248. L-arabinose transport via ABC system, periplasmatic (ARBabcpp), EC 3.6.3.17
   L-arabinose [periplasm] + ATP [cytosol] + H2O [cytosol] => ADP [cytosol] + L-arabinose [cytosol] + H+ [cytosol] + phosphate [cytosol]

249. L-arabinose transport via proton symport, periplasmatic (ARBt2rpp)
   L-arabinose [periplasm] + H+ [periplasm] <=> L-arabinose [cytosol] + H+ [cytosol]

250. Arbutin diffusion extracellular to periplasm (ARBTtex)
   Arbutin [extracellular space] <=> Arbutin [periplasm]

251. arbutin transport via PEP:Pyr PTS, periplasmatic (ARBTptspp)
   Arbutin [periplasm] + Phosphoenolpyruvate [cytosol] => Arbutin 6-phosphate [cytosol] + Pyruvate [cytosol]

252. L-arginine diffusion extracellular to periplasm (ARG_Ltex)
   L-arginine [extracellular space] <=> L-arginine [periplasm]

253. Y+Lat2 Utilized Transport, periplasmatic (r1667pp)
   L-arginine [periplasm] + Ornithine [cytosol] <=> L-arginine [cytosol] + Ornithine [periplasm]

254. ornithine transport via ABC system, periplasmatic (ORNabcpp), EC 3.6.3.21
   ATP [cytosol] + H2O [cytosol] + Ornithine [periplasm] => ADP [cytosol] + H+ [cytosol] + Ornithine [cytosol] + phosphate [cytosol]

255. putrescine/ornithine antiporter, periplasmatic (PTRCORNt7pp)
   Ornithine [cytosol] + Putrescine [periplasm] <=> Ornithine [periplasm] + Putrescine [cytosol]

256. Ornithine diffusion extracellular to periplasm (ORNtex)
   Ornithine [extracellular space] <=> Ornithine [periplasm]

257. putrescine excretion (cytosol to extracellular), periplasmatic (PTRCtex2pp)
   Putrescine [cytosol] => Putrescine [periplasm]

258. Putrescine-ABC transport, periplasmatic (PTRCabcpp), EC 3.6.3.31
   ATP [cytosol] + H2O [cytosol] + Putrescine [periplasm] => ADP [cytosol] + H+ [cytosol] + phosphate [cytosol] + Putrescine [cytosol]

259. putrescine transport in via proton symport, periplasmatic (PTRCt2pp)
   H+ [periplasm] + Putrescine [periplasm] => H+ [cytosol] + Putrescine [cytosol]

260. Putrescine diffusion extracellular to periplasm (PTRCtex)
   Putrescine [extracellular space] <=> Putrescine [periplasm]

261. L-asparagine diffusion extracellular to periplasm (ASN_Ltex)
   L-asparagine [extracellular space] <=> L-asparagine [periplasm]

262. L-asparagine reversible transport via proton symport, periplasmatic (ASNt2rpp)
   L-asparagine [periplasm] + H+ [periplasm] <=> L-asparagine [cytosol] + H+ [cytosol]

263. arsenite diffusion extracellular to periplasm (ASO3tex)
   arsenite [extracellular space] <=> arsenite [periplasm]

264. arsenite transport via diffusion, periplasmatic (ASO3tpp)
   arsenite [periplasm] <=> arsenite [cytosol]

265. arsenate diffusion extracellular to periplasm (ASO4tex)
   arsenate [extracellular space] <=> arsenate [periplasm]

266. Arsenate transport via permease, periplasmatic (ASO4tpp)
   arsenate [periplasm] <=> arsenate [cytosol]

267. L-aspartate diffusion extracellular to periplasm (ASP_Ltex)
   L-aspartate [extracellular space] <=> L-aspartate [periplasm]

268. L-aspartate transport via ABC system, periplasmatic (ASPabcpp), EC 3.6.3.21
   L-aspartate [periplasm] + ATP [cytosol] + H2O [cytosol] => ADP [cytosol] + L-aspartate [cytosol] + H+ [cytosol] + phosphate [cytosol]

269. Aspartate transport via proton symport (2 H) irreversible, periplasmatic (ASPt2_2ipp)
   L-aspartate [periplasm] + 2 H+ [periplasm] => L-aspartate [cytosol] + 2 H+ [cytosol]

270. L-asparate transport via proton symport (3 H), periplasmatic (ASPt2_3pp)
   L-aspartate [periplasm] + 3 H+ [periplasm] => L-aspartate [cytosol] + 3 H+ [cytosol]

271. beta-glucuronidase reaction product export atorvastatin-acid, periplasmatic (ATVACIDtepp)
   atorvastatin-acid [cytosol] => atorvastatin-acid [periplasm]

272. atorvastatin-acid diffusion extracellular to periplasm (ATVACIDtex)
   atorvastatin-acid [extracellular space] <=> atorvastatin-acid [periplasm]

273. atorvastatin-acyl-glucuronide / G2 diffusion extracellular to periplasm (ATVACYLGLUCtex)
   atorvastatin-acyl-glucuronide / G2 [extracellular space] <=> atorvastatin-acyl-glucuronide / G2 [periplasm]

274. Glucuronate transport in via proton symport atorvastatin-acyl-glucuronide / G2, periplasmatic (ATVACYLGLUCt2pp)
   atorvastatin-acyl-glucuronide / G2 [periplasm] + H+ [periplasm] => atorvastatin-acyl-glucuronide / G2 [cytosol] + H+ [cytosol]

275. atorvastatin-ether-glucuronide -G1 diffusion extracellular to periplasm (ATVETHGLUCtex)
   atorvastatin-ether-glucuronide -G1 [extracellular space] <=> atorvastatin-ether-glucuronide -G1 [periplasm]

276. Glucuronate transport in via proton symport atorvastatin-ether-glucuronide -G1, periplasmatic (ATVETHGLUCt2pp)
   atorvastatin-ether-glucuronide -G1 [periplasm] + H+ [periplasm] => atorvastatin-ether-glucuronide -G1 [cytosol] + H+ [cytosol]

277. atorvastatin-lactone-ether-glucuronide / G3 diffusion extracellular to periplasm (ATVLACGLUCtex)
   atorvastatin-lactone-ether-glucuronide / G3 [extracellular space] <=> atorvastatin-lactone-ether-glucuronide / G3 [periplasm]

278. Glucuronate transport in via proton symport atorvastatin-lactone-ether-glucuronide / G3, periplasmatic (ATVLACGLUCt2pp)
   atorvastatin-lactone-ether-glucuronide / G3 [periplasm] + H+ [periplasm] => atorvastatin-lactone-ether-glucuronide / G3 [cytosol] + H+ [cytosol]

279. beta-glucuronidase reaction product export atorvastatin-lactone, periplasmatic (ATVLACtepp)
   atorvastatin-lactone [cytosol] => atorvastatin-lactone [periplasm]

280. atorvastatin-lactone diffusion extracellular to periplasm (ATVLACtex)
   atorvastatin-lactone [extracellular space] <=> atorvastatin-lactone [periplasm]

281. Bis-(P-Hydroxy-Phenyl)-Pyridyl-2-Methane Glucuronide diffusion extracellular to periplasm (BHPM_GLCtex)
   Bis-(P-Hydroxy-Phenyl)-Pyridyl-2-Methane Glucuronide [extracellular space] <=> Bis-(P-Hydroxy-Phenyl)-Pyridyl-2-Methane Glucuronide [periplasm]

282. Glucuronate transport in via proton symport Bis-(P-Hydroxy-Phenyl)-Pyridyl-2-Methane Glucuronide, periplasmatic (BHPM_GLCt2pp)
   Bis-(P-Hydroxy-Phenyl)-Pyridyl-2-Methane Glucuronide [periplasm] + H+ [periplasm] => Bis-(P-Hydroxy-Phenyl)-Pyridyl-2-Methane Glucuronide [cytosol] + H+ [cytosol]

283. beta-glucuronidase reaction product export (Bis-(P-Hydroxyphenyl)-Pyridyl-2-Methane, periplasmatic (BHPMtepp)
   (Bis-(P-Hydroxyphenyl)-Pyridyl-2-Methane [cytosol] => (Bis-(P-Hydroxyphenyl)-Pyridyl-2-Methane [periplasm]

284. (Bis-(P-Hydroxyphenyl)-Pyridyl-2-Methane diffusion extracellular to periplasm (BHPMtex)
   (Bis-(P-Hydroxyphenyl)-Pyridyl-2-Methane [extracellular space] <=> (Bis-(P-Hydroxyphenyl)-Pyridyl-2-Methane [periplasm]

285. beta-glucuronidase reaction product export BILR 355, periplasmatic (BILR_355tepp)
   BILR 355 [cytosol] => BILR 355 [periplasm]

286. BILR 355 diffusion extracellular to periplasm (BILR_355tex)
   BILR 355 [extracellular space] <=> BILR 355 [periplasm]

287. BILR M10 diffusion extracellular to periplasm (BILR_M10tex)
   BILR M10 [extracellular space] <=> BILR M10 [periplasm]

288. Glucuronate transport in via proton symport BILR M10, periplasmatic (BILR_M10t2pp)
   BILR M10 [periplasm] + H+ [periplasm] => BILR M10 [cytosol] + H+ [cytosol]

289. BILR M12 diffusion extracellular to periplasm (BILR_M12tex)
   BILR M12 [extracellular space] <=> BILR M12 [periplasm]

290. Glucuronate transport in via proton symport BILR M12, periplasmatic (BILR_M12t2pp)
   BILR M12 [periplasm] + H+ [periplasm] => BILR M12 [cytosol] + H+ [cytosol]

291. beta-glucuronidase reaction product export BILR M14, periplasmatic (BILR_M14tepp)
   BILR M14 [cytosol] => BILR M14 [periplasm]

292. BILR M14 diffusion extracellular to periplasm (BILR_M14tex)
   BILR M14 [extracellular space] <=> BILR M14 [periplasm]

293. BILR M15 diffusion extracellular to periplasm (BILR_M15tex)
   BILR M15 [extracellular space] <=> BILR M15 [periplasm]

294. Glucuronate transport in via proton symport BILR M15, periplasmatic (BILR_M15t2pp)
   BILR M15 [periplasm] + H+ [periplasm] => BILR M15 [cytosol] + H+ [cytosol]

295. BILR M16 diffusion extracellular to periplasm (BILR_M16tex)
   BILR M16 [extracellular space] <=> BILR M16 [periplasm]

296. Glucuronate transport in via proton symport BILR M16, periplasmatic (BILR_M16t2pp)
   BILR M16 [periplasm] + H+ [periplasm] => BILR M16 [cytosol] + H+ [cytosol]

297. beta-glucuronidase reaction product export BILR M7, periplasmatic (BILR_M7tepp)
   BILR M7 [cytosol] => BILR M7 [periplasm]

298. BILR M7 diffusion extracellular to periplasm (BILR_M7tex)
   BILR M7 [extracellular space] <=> BILR M7 [periplasm]

299. Bosentan Glucuronide diffusion extracellular to periplasm (BSN_GLCtex)
   Bosentan Glucuronide [extracellular space] <=> Bosentan Glucuronide [periplasm]

300. Glucuronate transport in via proton symport Bosentan Glucuronide, periplasmatic (BSN_GLCt2pp)
   Bosentan Glucuronide [periplasm] + H+ [periplasm] => Bosentan Glucuronide [cytosol] + H+ [cytosol]

301. beta-glucuronidase reaction product export Bosentan, periplasmatic (BSNtepp)
   Bosentan [cytosol] => Bosentan [periplasm]

302. Bosentan diffusion extracellular to periplasm (BSNtex)
   Bosentan [extracellular space] <=> Bosentan [periplasm]

303. Biotin diffusion extracellular to periplasm (BTNtex)
   Biotin [extracellular space] <=> Biotin [periplasm]

304. Biotin uptake via permease (reversible), periplasmatic (BTNT5rpp)
   Biotin [periplasm] <=> Biotin [cytosol]

305. butanesulfonate diffusion extracellular to periplasm (BUTSO3tex)
   butanesulfonate [extracellular space] <=> butanesulfonate [periplasm]

306. butanesulfonate transport via ABC system, periplasmatic (BUTSO3abcpp)
   ATP [cytosol] + butanesulfonate [periplasm] + H2O [cytosol] => ADP [cytosol] + butanesulfonate [cytosol] + H+ [cytosol] + phosphate [cytosol]

307. butyrate diffusion extracellular to periplasm (BUTtex)
   Butyrate [extracellular space] <=> Butyrate [periplasm]

308. Butyrate Transport via Proton Symport, Reversible, periplasmatic (BUTt2rpp)
   Butyrate [periplasm] + H+ [periplasm] <=> Butyrate [cytosol] + H+ [cytosol]

309. Benzamide transport via proton symport, periplasm (BZAMt2rpp)
   Benzamide [periplasm] + H+ [periplasm] <=> Benzamide [cytosol] + H+ [cytosol]

310. Benzoic Acid Glucuronide diffusion extracellular to periplasm (BZ_GLCtex)
   Benzoic Acid Glucuronide [extracellular space] <=> Benzoic Acid Glucuronide [periplasm]

311. Glucuronate transport in via proton symport Benzoic Acid Glucuronide, periplasmatic (BZ_GLCt2pp)
   Benzoic Acid Glucuronide [periplasm] + H+ [periplasm] => Benzoic Acid Glucuronide [cytosol] + H+ [cytosol]

312. beta-glucuronidase reaction product export Benzoate, periplasmatic (BZtepp)
   benzoate [cytosol] => benzoate [periplasm]

313. benzoate diffusion extracellular to periplasm (BZtex)
   benzoate [extracellular space] <=> benzoate [periplasm]

314. chenodeoxycholate diffusion extracellular to periplasm (C02528tex)
   chenodeoxycholate [extracellular space] <=> chenodeoxycholate [periplasm]

315. Bile acid transport, chenodeoxycholate, periplasmatic (BIACt2pp)
   chenodeoxycholate [periplasm] + H+ [periplasm] <=> chenodeoxycholate [cytosol] + H+ [cytosol]

316. calcium(2+) diffusion extracellular to periplasm (CA2tex), EC 3.6.3.8
   calcium(2+) [extracellular space] <=> calcium(2+) [periplasm]

317. Calcium transport via proton antiport, irreversible, periplasmatic (CAt4ipp)
   calcium(2+) [periplasm] + H+ [cytosol] => calcium(2+) [cytosol] + H+ [periplasm]

318. S-carboxy ibuprofen glucuronide diffusion extracellular to periplasm (CARIBUPGLU_Stex)
   S-carboxy ibuprofen glucuronide [extracellular space] <=> S-carboxy ibuprofen glucuronide [periplasm]

319. Glucuronate transport in via proton symport (in),S-carboxy ibuprofen glucuronide, periplasmatic (CARIBUPGLU_St2pp)
   S-carboxy ibuprofen glucuronide [periplasm] + H+ [periplasm] => S-carboxy ibuprofen glucuronide [cytosol] + H+ [cytosol]

320. beta-glucuronidase reaction product export,S-carboxy ibuprofen, periplasmatic (CARIBUP_Stepp)
   S-carboxy ibuprofen [cytosol] => S-carboxy ibuprofen [periplasm]

321. S-carboxy ibuprofen diffusion extracellular to periplasm (CARIBUP_Stex)
   S-carboxy ibuprofen [extracellular space] <=> S-carboxy ibuprofen [periplasm]

322. Cob(I)alamin diffusion extracellular to periplasm (CBL1tex)
   Cob(I)alamin [extracellular space] <=> Cob(I)alamin [periplasm]

323. Cob(1)alamin transport via ABC system, periplasmatic (CBL1abcpp), EC 3.6.3.33
   ATP [cytosol] + Cob(I)alamin [periplasm] + H2O [cytosol] => ADP [cytosol] + Cob(I)alamin [cytosol] + H+ [cytosol] + phosphate [cytosol]

324. Cobalamin secretion, periplasmatic (CBl1tepp)
   Cob(I)alamin [cytosol] => Cob(I)alamin [periplasm]

325. Cob(II)alamin diffusion extracellular to periplasm (CBL2tex)
   Cob(II)alamin [extracellular space] <=> Cob(II)alamin [periplasm]

326. Cob(II)alamin transport via ABC system, periplasmatic (CBL2abcpp)
   ATP [cytosol] + Cob(II)alamin [periplasm] + H2O [cytosol] => ADP [cytosol] + Cob(II)alamin [cytosol] + H+ [cytosol] + phosphate [cytosol]

327. Carbamazepine Glucuronide diffusion extracellular to periplasm (CBZ_GLCtex)
   Carbamazepine Glucuronide [extracellular space] <=> Carbamazepine Glucuronide [periplasm]

328. Glucuronate transport in via proton symport Carbamazepine Glucuronide, periplasmatic (CBZ_GLCt2pp)
   Carbamazepine Glucuronide [periplasm] + H+ [periplasm] => Carbamazepine Glucuronide [cytosol] + H+ [cytosol]

329. beta-glucuronidase reaction product export Carbamazepine, periplasmatic (CBZtepp)
   Carbamazepine [cytosol] => Carbamazepine [periplasm]

330. Carbamazepine diffusion extracellular to periplasm (CBZtex)
   Carbamazepine [extracellular space] <=> Carbamazepine [periplasm]

331. cadmium transport out via ABC system, periplasmatic (CD2abc1pp)
   ATP [cytosol] + Cadmium [cytosol] + H2O [cytosol] => ADP [cytosol] + Cadmium [periplasm] + H+ [cytosol] + phosphate [cytosol]

332. Cadmium diffusion extracellular to periplasm (CD2tex)
   Cadmium [extracellular space] <=> Cadmium [periplasm]

333. CD6168 Glucuronide diffusion extracellular to periplasm (CD6168_GLCtex)
   CD6168 Glucuronide [extracellular space] <=> CD6168 Glucuronide [periplasm]

334. Glucuronate transport in via proton symport CD6168 Glucuronide, periplasmatic (CD6168_GLCt2pp)
   CD6168 Glucuronide [periplasm] + H+ [periplasm] => CD6168 Glucuronide [cytosol] + H+ [cytosol]

335. beta-glucuronidase reaction product export CD6168, periplasmatic (CD6168tepp)
   CD6168 [cytosol] => CD6168 [periplasm]

336. CD6168 diffusion extracellular to periplasm (CD6168tex)
   CD6168 [extracellular space] <=> CD6168 [periplasm]

337. cellobiose diffusion extracellular to periplasm (CELLBtex)
   cellobiose [extracellular space] <=> cellobiose [periplasm]

338. cellobiose transport via PEPPyr PTS, periplasmatic (CELBptspp)
   cellobiose [periplasm] + Phosphoenolpyruvate [cytosol] => 6-Phospho-beta-D-glucosyl-(1,4)-D-glucose [cytosol] + Pyruvate [cytosol]

339. L-cysteinylglycine diffusion extracellular to periplasm (CGLYtex)
   L-cysteinylglycine [extracellular space] <=> L-cysteinylglycine [periplasm]

340. L-cysteinylglycine transport via ABC system, periplasmatic (CGLYabcpp)
   ATP [cytosol] + L-cysteinylglycine [periplasm] + H2O [cytosol] => ADP [cytosol] + L-cysteinylglycine [cytosol] + H+ [cytosol] + phosphate [cytosol]

341. Chloramphenicol 3-Glucuronide diffusion extracellular to periplasm (CHLPHNCL_GLCtex)
   Chloramphenicol 3-Glucuronide [extracellular space] <=> Chloramphenicol 3-Glucuronide [periplasm]

342. Glucuronate transport in via proton symport Chloramphenicol 3-Glucuronide, periplasmatic (CHLPHNCL_GLCt2pp)
   Chloramphenicol 3-Glucuronide [periplasm] + H+ [periplasm] => Chloramphenicol 3-Glucuronide [cytosol] + H+ [cytosol]

343. beta-glucuronidase reaction product export Chloramphenicol, periplasmatic (CHLPHNCLtepp)
   Chloramphenicol [cytosol] => Chloramphenicol [periplasm]

344. Chloramphenicol diffusion extracellular to periplasm (CHLPHNCLtex)
   Chloramphenicol [extracellular space] <=> Chloramphenicol [periplasm]

345. Cholate diffusion extracellular to periplasm (CHOLATEtex)
   Cholate [extracellular space] <=> Cholate [periplasm]

346. Bile acid transport, cholate, periplasmatic (BIACt1pp)
   Cholate [periplasm] + H+ [periplasm] <=> Cholate [cytosol] + H+ [cytosol]

347. Choline diffusion extracellular to periplasm (CHOLtex)
   Choline [extracellular space] <=> Choline [periplasm]

348. choline transport via proton symport, reversible, periplasmatic (CHLt2rpp)
   Choline [periplasm] + H+ [periplasm] <=> Choline [cytosol] + H+ [cytosol]

349. Citrate diffusion extracellular to periplasm (CITtex)
   Citrate [extracellular space] <=> Citrate [periplasm]

350. Citrate transport via succinate antiport, periplasmatic (CITt7pp)
   Citrate [periplasm] + Succinate [cytosol] <=> Citrate [cytosol] + Succinate [periplasm]

351. succinate transport via proton symport (2 H), periplasmatic (SUCCt2_2pp)
   2 H+ [periplasm] + Succinate [periplasm] => 2 H+ [cytosol] + Succinate [cytosol]

352. Succinate transport via diffusion, periplasmatic (SUCCtpp)
   Succinate [cytosol] <=> Succinate [periplasm]

353. Succintate transport via proton symport (3 H), periplasmatic (SUCCt2_3pp)
   3 H+ [periplasm] + Succinate [periplasm] => 3 H+ [cytosol] + Succinate [cytosol]

354. Succinate diffusion extracellular to periplasm (SUCCtex)
   Succinate [extracellular space] <=> Succinate [periplasm]

355. Carboxycelecoxib Glucuronide diffusion extracellular to periplasm (CLCXB_C_GLCtex)
   Carboxycelecoxib Glucuronide [extracellular space] <=> Carboxycelecoxib Glucuronide [periplasm]

356. Glucuronate transport in via proton symport Carboxycelecoxib Glucuronide, periplasmatic (CLCXB_C_GLCt2pp)
   Carboxycelecoxib Glucuronide [periplasm] + H+ [periplasm] => Carboxycelecoxib Glucuronide [cytosol] + H+ [cytosol]

357. beta-glucuronidase reaction product export Carboxycelecoxib, periplasmatic (CLCXB_Ctepp)
   Carboxycelecoxib [cytosol] => Carboxycelecoxib [periplasm]

358. Carboxycelecoxib diffusion extracellular to periplasm (CLCXB_Ctex)
   Carboxycelecoxib [extracellular space] <=> Carboxycelecoxib [periplasm]

359. Celecoxib Glucuronide diffusion extracellular to periplasm (CLCXB_GLCtex)
   Celecoxib Glucuronide [extracellular space] <=> Celecoxib Glucuronide [periplasm]

360. Glucuronate transport in via proton symport Celecoxib Glucuronide, periplasmatic (CLCXB_GLCt2pp)
   Celecoxib Glucuronide [periplasm] + H+ [periplasm] => Celecoxib Glucuronide [cytosol] + H+ [cytosol]

361. beta-glucuronidase reaction product export Celecoxib, periplasmatic (CLCXBtepp)
   Celecoxib [cytosol] => Celecoxib [periplasm]

362. Celecoxib diffusion extracellular to periplasm (CLCXBtex)
   Celecoxib [extracellular space] <=> Celecoxib [periplasm]

363. beta-glucuronidase reaction product export Clopidogrel Carboxylic Acid, periplasmatic (CLOBI_Ctepp)
   Clopidogrel Carboxylic Acid [cytosol] => Clopidogrel Carboxylic Acid [periplasm]

364. Clopidogrel Carboxylic Acid diffusion extracellular to periplasm (CLOBI_Ctex)
   Clopidogrel Carboxylic Acid [extracellular space] <=> Clopidogrel Carboxylic Acid [periplasm]

365. Clopidogrel Acyl-Beta-D-Glucuronide diffusion extracellular to periplasm (CLOBI_GLCtex)
   Clopidogrel Acyl-Beta-D-Glucuronide [extracellular space] <=> Clopidogrel Acyl-Beta-D-Glucuronide [periplasm]

366. Glucuronate transport in via proton symport Clopidogrel Acyl-Beta-D-Glucuronide, periplasmatic (CLOBI_GLCt2pp)
   Clopidogrel Acyl-Beta-D-Glucuronide [periplasm] + H+ [periplasm] => Clopidogrel Acyl-Beta-D-Glucuronide [cytosol] + H+ [cytosol]

367. Chloride diffusion extracellular to periplasm (CLtex)
   Chloride [extracellular space] <=> Chloride [periplasm]

368. Major Facilitator(MFS) TCDB:2.A.1.14.6, periplasmatic (r2137pp)
   Chloride [periplasm] <=> Chloride [cytosol]

369. carbon dioxide diffusion extracellular to periplasm (CO2tex)
   CO2 [extracellular space] <=> CO2 [periplasm]

370. CO2 Transporter via Diffusion, periplasmatic (CO2tpp)
   CO2 [periplasm] <=> CO2 [cytosol]

371. Co2+ diffusion extracellular to periplasm (COBALT2tex)
   Co2+ [extracellular space] <=> Co2+ [periplasm]

372. cobalt transport in/out via permease (no H+), periplasmatic (COBALTt5pp)
   Co2+ [cytosol] <=> Co2+ [periplasm]

373. L-Carnitine diffusion extracellular to periplasm (CRNtex)
   L-Carnitine [extracellular space] <=> L-Carnitine [periplasm]

374. Carnitine/butyrobetaine antiporter, periplasmatic (CRNt7pp)
   L-Carnitine [periplasm] + gamma-butyrobetaine [cytosol] <=> L-Carnitine [cytosol] + gamma-butyrobetaine [periplasm]

375. gamma-butyrobetaine diffusion extracellular to periplasm (GBBTNtex)
   gamma-butyrobetaine [extracellular space] <=> gamma-butyrobetaine [periplasm]

376. beta-glucuronidase reaction product export cerivastatin-M1, periplasmatic (CRVSM1tepp)
   cerivastatin-M1 [cytosol] => cerivastatin-M1 [periplasm]

377. cerivastatin-M1 diffusion extracellular to periplasm (CRVSM1tex)
   cerivastatin-M1 [extracellular space] <=> cerivastatin-M1 [periplasm]